Valine, leucine and isoleucine degradation - Xylella fastidiosa subsp. sandyi Ann-1
KEGG pathway xfs00280
Organism: Xylella fastidiosa subsp. sandyi Ann-1 (Prokaryotes > Bacteria > other Gammaproteobacteria > Xylella)
Genes are placed on KEGG's reference pathway by orthology. The organism may not use every step.
Class: Metabolism > Amino acid metabolism

Reactions
L-Leucine <=> 4-Methyl-2-oxopentanoate. L-Leucine + 2-Oxoglutarate <=> 4-Methyl-2-oxopentanoate + L-Glutamate (R01090, EC 2.6.1.42). Catalysed by branched-chain amino acid aminotransferase: D934_09925.
Enzyme N6-(dihydrolipoyl)lysine => Enzyme N6-(lipoyl)lysine. Enzyme N6-(dihydrolipoyl)lysine + NAD+ <=> Enzyme N6-(lipoyl)lysine + NADH + H+ (R07618, EC 1.8.1.4). Catalysed by dihydrolipoyl dehydrogenase: D934_10330, D934_12885.
L-Valine <=> 3-Methyl-2-oxobutanoic acid. L-Valine + 2-Oxoglutarate <=> 3-Methyl-2-oxobutanoic acid + L-Glutamate (R01214, EC 2.6.1.42). Catalysed by branched-chain amino acid aminotransferase: D934_09925.
L-Isoleucine <=> (S)-3-Methyl-2-oxopentanoic acid. L-Isoleucine + 2-Oxoglutarate <=> (S)-3-Methyl-2-oxopentanoic acid + L-Glutamate (R02199, EC 2.6.1.42). Catalysed by branched-chain amino acid aminotransferase: D934_09925.
